1206733.4 (emmamglass/ProbioticsAndWomensHealth): Primary bile acid biosynthesis
Organism: Nocardia niigatensis NBRC 100131
6 reactions and 4 genes.
The model file names no subsystems; reactions are grouped by the subsystem or pathway that their identifiers have in BiGG, VMH, KEGG or MetaCyc, so a group may be only a fragment of its pathway.
The model names genes by KEGG entries, such as psuu:Psuf_000870. These are probably homologs, not this organism's own genes.

1. 3alpha,7alpha-dihydroxy-5beta-cholestanoyl-CoA 25-epimerase (rxn14274_c), EC 5.1.99.4
   (25R)-3alpha,7alpha-Dihydroxy-5beta-cholestanoyl-CoA <-> (25S)-3alpha,7alpha-Dihydroxy-5beta-cholestanoyl-CoA  (cytosol)
   Genes: psuu:Psuf_000870

2. 3alpha,7alpha,12alpha-trihydroxy-5beta-cholestan-26-oyl-CoA25-epimerase (rxn14311_c), EC 5.1.99.4
   (25R)-3alpha,7alpha,12alpha-Trihydroxy-5beta-cholestan-26-oyl-CoA <-> (25S)-3alpha,7alpha,12alpha-Trihydroxy-5beta-cholestan-26-oyl-CoA  (cytosol)
   Genes: psuu:Psuf_000870

3. 3Alpha,7Alpha,24-Trihydroxy-5Beta-Cholestanoyl-Coa Hydro-Lyase [3Alpha,7Alpha-Dihydroxy-5Beta-Cholest-24-Enoyl-Coa-Forming] (rxn03286_c), EC 4.2.1.107
   3alpha,7alpha-Dihydroxy-5beta-cholest-24-enoyl-CoA + H2O <-> 3alpha,7alpha,24-Trihydroxy-5beta-cholestanoyl-CoA  (cytosol)
   Genes: pcay:FRD00_09620

4. (24R,25R)-3alpha,7alpha,12alpha,24-tetrahydroxy-5beta-cholestanoyl-CoA hydro-lyase (rxn15496_c), EC 4.2.1.107
   (24R,25R)-3alpha,7alpha,12alpha,24-Tetrahydroxy-5beta-cholestan-26- oyl-CoA <-> 3alpha,7alpha,12alpha-Trihydroxy-5beta-cholest-24-enoyl-CoA + H2O  (cytosol)
   Genes: pcay:FRD00_09620

5. 3alpha,7alpha,12alpha,24-tetrahydroxy-5beta-cholestanoyl-CoA:NAD+ oxidoreductase (rxn15495_c), EC 1.1.1.35
   NAD + (24R,25R)-3alpha,7alpha,12alpha,24-Tetrahydroxy-5beta-cholestan-26- oyl-CoA <-> NADH + H+ + 3alpha,7alpha,12alpha-Trihydroxy-5beta-24-oxocholestanoyl-CoA  (cytosol)
   Genes: pcay:FRD00_09620

6. Sterol Carrier Protein-Chi (rxn17468_c), EC 2.3.1.176
   3alpha,7alpha,12alpha-Trihydroxy-5beta-24-oxocholestanoyl-CoA + CoA <-> Choloyl-CoA + Propionyl-CoA  (cytosol)
   Genes: nsr:NS506_04193 or fra:Francci3_2474